Organism: Bos taurus
Category: Metabolic
Propagated by homology from PW022256

## Description
A triglyceride (TG, triacylglycerol, TAG, or triacylglyceride) is an ester derived from glycerol and three fatty acids. Triglycerides are the main constituents of body fat in humans and other animals, as well as vegetable fat. They are also present in the blood to enable the bidirectional transference of adipose fat and blood glucose from the liver, and are a major component of human skin oils (Wikipedia). De novo biosynthesis of triglycerides is also known as the phosphatidic acid pathway, and it is mainly associated with the liver and adipose tissue. All membrane-localized enzymes are coloured dark green in the image. First, dihydroxyacetone phosphate (or glycerone phosphate) from glycolysis is used by the cytosolic enzyme glycerol-3-phosphate dehydrogenase [NAD(+)] to synthesize sn-glycerol 3-phosphate. Second, the mitochondrial outer membrane enzyme glycerol-3-phosphate acyltransferase esterifies an acyl-group to the sn-1 position of sn-glycerol 3-phosphate to form 1-acyl-sn-glycerol 3-phosphate (lysophosphatidic acid or LPA). The next three steps are localized to the endoplasmic reticulum membrane. The enzyme 1-acyl-sn-glycerol-3-phosphate acyltransferase converts LPA into phosphatidic acid (1,2-diacyl-sn-glycerol 3-phosphate) by esterifying an acyl-group to the sn-2 position of the glycerol backbone. Next, magnesium-dependent phosphatidate phosphatase catalyzes the conversion of phosphatidic acid into diacylglycerol. Last, the enzyme diacylglycerol O-acyltransferase synthesizes triacylglycerol from diacylglycerol and a fatty acyl-CoA.

## Reactions
1. NADH + Dihydroxyacetone phosphate + Hydrogen Ion => NAD + Glycerol 3-phosphate; catalyst: Glycerol-3-phosphate dehydrogenase [NAD(+)], cytoplasmic (GPD1)
2. Palmitoleyl-CoA + Glycerol 3-phosphate => Coenzyme A + LPA(16:1(9Z)/0:0); catalyst: Dihydroxyacetone phosphate acyltransferase (GNPAT)
3. Transport: LPA(16:1(9Z)/0:0) [Mitochondrial Outer Membrane] => LPA(16:1(9Z)/0:0) [Endoplasmic Reticulum Membrane]
4. Gondoyl-CoA + LPA(16:1(9Z)/0:0) => Coenzyme A + PA(16:1(9Z)/20:1(11Z)); catalyst: 1-acyl-sn-glycerol-3-phosphate acyltransferase alpha (AGPAT1)
5. PA(16:1(9Z)/20:1(11Z)) + Water => DG(16:1(9Z)/20:1(11Z)/0:0) + Phosphate; catalyst: Lipin 1 (LPIN1)
6. Eicosapentaenoyl-CoA + DG(16:1(9Z)/20:1(11Z)/0:0) => Coenzyme A + TG(16:1(9Z)/20:1(11Z)/20:5(5Z,8Z,11Z,14Z,17Z)); catalyst: Diacylglycerol O-acyltransferase 1 (DGAT1)

## Linked pathways
Glycolysis via Dihydroxyacetone phosphate

## Proteins
Glycerol-3-phosphate dehydrogenase [NAD(+)], cytoplasmic (GPD1, Q5EA88); Dihydroxyacetone phosphate acyltransferase (GNPAT, A4IF87); Lipin 1 (LPIN1, E1BPE8); Diacylglycerol O-acyltransferase 1 (DGAT1, Q8MK44); 1-acyl-sn-glycerol-3-phosphate acyltransferase alpha (AGPAT1, Q95JH2)

## Metabolites
Coenzyme A; DG(16:1(9Z)/20:1(11Z)/0:0); Dihydroxyacetone phosphate; Eicosapentaenoyl-CoA; Glycerol 3-phosphate; Gondoyl-CoA; Hydrogen Ion; LPA(16:1(9Z)/0:0); NAD; NADH; PA(16:1(9Z)/20:1(11Z)); Palmitoleyl-CoA; Phosphate; TG(16:1(9Z)/20:1(11Z)/20:5(5Z,8Z,11Z,14Z,17Z)); Water

## References
PMID 8944226

Pathway: De Novo Triacylglycerol Biosynthesis TG(16:1(9Z)/20:1(11Z)/20:5(5Z,8Z,11Z,14Z,17Z)) (SMP0074417, PW075433)